One subsystem of Lactobacillus casei KL1-Liu (Tjmoutinho/Lactobacillus), a genome-scale metabolic model of Lacticaseibacillus casei: 3 reactions and 3 genes.
The model file names no subsystems; reactions are grouped by the subsystem or pathway that their identifiers have in BiGG, VMH, KEGG or MetaCyc, so a group may be only a fragment of its pathway.

1. (R)-Acetoin racemase, EC 5.1.2.4
   ACTN <-> (S)-Acetoin  (cytosol)
   Genes: 1582_._26_._peg_._574

2. rxn02527, EC 1.1.1.-
   NADH + H+ + Butanal <-> NAD + n-Butanol  (cytosol)
   Genes: 1582_._26_._peg_._1225

3. Acetoacetate:CoA ligase (AMP-forming), EC 6.2.1.16
   ATP + CoA + Acetoacetate -> PPi + AMP + H+ + Acetoacetyl-CoA  (cytosol)
   Genes: 1582_._26_._peg_._1921

Genes: 1582_._26_._peg_._574, 1582_._26_._peg_._1225, 1582_._26_._peg_._1921

Subsystem: Butanoate metabolism